Pathway: Naphthalene degradation - Pseudomonas aeruginosa YL84
KEGG pathway paeg00626
Organism: Pseudomonas aeruginosa YL84 (Prokaryotes > Bacteria > other Gammaproteobacteria > Pseudomonas)
The steps and any description are KEGG's general ones. This genome's genes are matched to them by orthology.
Class: Metabolism > Xenobiotics biodegradation and metabolism

## Reactions
1-Hydroxymethylnaphthalene => 1-Naphthaldehyde. 1-Hydroxymethylnaphthalene + NAD+ <=> 1-Naphthaldehyde + NADH + H+ (R06917, EC 1.1.1.1). Catalysed by S-(hydroxymethyl)glutathione dehydrogenase / alcohol dehydrogenase: AI22_26640; alcohol dehydrogenase, propanol-preferring: AI22_04670.
(2-Naphthyl)methanol => 2-Naphthaldehyde. (2-Naphthyl)methanol + NAD+ <=> 2-Naphthaldehyde + NADH + H+ (R06927, EC 1.1.1.1). Catalysed by S-(hydroxymethyl)glutathione dehydrogenase / alcohol dehydrogenase: AI22_26640; alcohol dehydrogenase, propanol-preferring: AI22_04670.
